One subsystem of Lactobacillus crustorum strain MN047 (Tjmoutinho/Lactobacillus), a genome-scale metabolic model of Companilactobacillus crustorum: 8 reactions and 3 genes.
The model file names no subsystems; reactions are grouped by the subsystem or pathway that their identifiers have in BiGG, VMH, KEGG or MetaCyc, so a group may be only a fragment of its pathway.

reaction | equation | compartment | EC | gene rule | PMID
2-amino-4-hydroxy-6-hydroxymethyl-7,8-dihydropteridine-diphosphate:4-aminobenzoate 2-amino-4-hydroxydihydropteridine-6-methenyltransferase | ABEE + 2-Amino-4-hydroxy-6-hydroxymethyl-7-8-dihydropteridinediphosphate -> PPi + H+ + Dihydropteroate | cytosol | 2.5.1.15 | 392416_._4_._peg_._1227 | -
2-amino-4-hydroxy-6-hydroxymethyl-7,8-dihydropteridine:4-aminobenzoate 2-amino-4-hydroxydihydropteridine-6-methenyltransferase | ABEE + 6-hydroxymethyl dihydropterin <-> H2O + Dihydropteroate | cytosol | 2.5.1.15 | 392416_._4_._peg_._1227 | -
7,8-dihydropteroate:L-glutamate ligase (ADP-forming) | ATP + L-Glutamate + Dihydropteroate -> ADP + Phosphate + H+ + Dihydrofolate | cytosol | 6.3.2.12, 6.3.2.17 | 392416_._4_._peg_._1312 and 392416_._4_._peg_._1312 | -
GTP 8,9-hydrolase | H2O + GTP -> Formamidopyrimidine nucleoside triphosphate | cytosol | 3.5.4.16 | 392416_._4_._peg_._13 | -
formamidopyrimidine nucleoside triphosphate amidohydrolase | H2O + Formamidopyrimidine nucleoside triphosphate <-> Formate + H+ + 2,5-Diaminopyrimidine nucleoside triphosphate | cytosol | 3.5.4.16 | 392416_._4_._peg_._13 | -
2,5-Diaminopyrimidine nucleoside triphosphate mutase | 2,5-Diaminopyrimidine nucleoside triphosphate <-> 2,5-Diamino-6-(5'-triphosphoryl-3',4'-trihydroxy-2'-oxopentyl)- amino-4-oxopyrimidine | cytosol | 3.5.4.16 | 392416_._4_._peg_._13 | -
2-Amino-4-hydroxy-6-(erythro-1,2,3-trihydroxypropyl) dihydropteridine triphosphate hydrolase | 2,5-Diamino-6-(5'-triphosphoryl-3',4'-trihydroxy-2'-oxopentyl)- amino-4-oxopyrimidine -> H2O + 7,8-Dihydroneopterin 3'-triphosphate | cytosol | 3.5.4.16 | 392416_._4_._peg_._13 | -
Tetrahydrofolate:L-glutamate gamma-ligase (ADP-forming) | ATP + L-Glutamate + Tetrahydrofolate -> ADP + Phosphate + H+ + THF-L-glutamate | cytosol | 6.3.2.17 | 392416_._4_._peg_._1312 and 392416_._4_._peg_._1312 | -

Genes: 392416_._4_._peg_._1227, 392416_._4_._peg_._13, 392416_._4_._peg_._1312

Subsystem: Folate biosynthesis